Quorum sensing - Pantoea ananatis LMG 5342
KEGG pathway plf02024
Organism: Pantoea ananatis LMG 5342 (Prokaryotes > Bacteria > Enterobacteria > Pantoea)
Projected from a reference pathway through KEGG orthologs, so not all of it need apply to this organism.
Class: Cellular Processes > Cellular community - prokaryotes

Quorum sensing (QS) is a regulatory system that allows bacteria to share information about cell density and adjust gene expression accordingly. All QS bacteria produce and release chemical signal molecules called autoinducers (AIs) that increase in concentration as a function of cell density. The most commonly studied AIs belong to one of the following three categories: acylated homoserine lactones, also referred to as AI-1, used by Gram-negative bacteria; peptide signals, used by Gram-positive bacteria; and AI-2, used by both Gram-negative and Gram-positive bacteria. QS can be divided into at least 4 steps: production of AIs by the bacterial cell; release of AIs, either actively or passively, into the surrounding environment; recognition of AIs by specific receptors; and leading to changes in gene regulation once they exceed a threshold concentration. The processes controlled by QS include virulence, competence, conjugation, antibiotic production, motility, sporulation, and biofilm formation.

[Interactions and regulation (reference wiring, genes placed by orthology)]
- ygiY activates ygiX, kdpE and yfhA by phosphorylation.
- ygiX induces expression of flhD and flhC.
- yfhK activates yfhA by phosphorylation.
- luxS is linked to R-THMF (relation type not given).
- eanI is linked to eanR via N-(3-Oxohexanoyl)-L-homoserine lactone/N-(3-Oxooctanoyl)homoserine lactone.
- eanR induces expression of eanI and eanR.
- eanR represses expression of eanR and rcsA3.
- paaF is linked to yciR3 via cis-2-Dodecenoic acid.
- yciR3 acts indirectly on yeeJ.
- crp induces expression of zur.

[Genes]
- luxS (PANA5342_1008): S-ribosylhomocysteinase [K07173; EC 4.4.1.21]
- hfq (PANA5342_0508): RNA-binding protein Hfq [K03666]
- trpE (PANA5342_2107): anthranilate synthase component I TrpE [K01657; EC 4.1.3.27]
- trpG (PANA5342_2106): anthranilate phosphoribosyltransferase/anthranilate synthase [K01658; EC 4.1.3.27]
- phzI (PANA5342_2858): autoinducer synthesis protein PhzI [K13061; EC 2.3.1.184]
- rhlA (PANA5342_3553): rhamnosyltransferase I, subunit A [K18100; EC 2.4.1.-]
- rhlB1 (PANA5342_3554): rhamnosyltransferase I, subunit B [K18101; EC 2.4.1.-]
- aroF (PANA5342_1018): phospho-2-dehydro-3-deoxyheptonate aldolase [K01626; EC 2.5.1.54]
- aroG (PANA5342_3089): phospho-2-dehydro-3-deoxyheptonate aldolase, Phe-sensitive [K01626; EC 2.5.1.54]
- aroH (PANA5342_2507): phospho-2-dehydro-3-deoxyheptonate aldolase [K01626; EC 2.5.1.54]
- ygiY (PANA5342_0081): sensor protein [K07645; EC 2.7.13.3]
- ygiX (PANA5342_0082): DNA-binding transcriptional regulator [K07666]
- yfhK (PANA5342_1162): integral membrane sensor signal transduction histidine kinase [K07711; EC 2.7.13.3]
- yfhA (PANA5342_1164): two-component transcriptional regulator [K07715]
- flhD (PANA5342_1926): flagellar transcriptional activator FlhD [K02403]
- flhC (PANA5342_1927): flagellar transcriptional activator FlhC [K02402]
- kdpE (PANA5342_3132): two component transcriptional regulator, winged helix family [K07667]
- phzR (PANA5342_2859): transcriptional activator protein PhzR [K07782]
- PANA5342_1223: ABC transport system, periplasmic solute-binding protein precursor [K02055]
- PANA5342_1407: extracellular solute-binding protein family 1 [K02055]
- PANA5342_2257: hypothetical protein [K02055]
- PANA5342_0262: extracellular solute-binding protein family 1 [K02055]
- PANA5342_0263: PotC protein [K02053]
- PANA5342_1405: binding-protein-dependent transporter inner membrane component [K02053]
- PANA5342_1224: ABC transport system, inner membrane component [K02053]
- PANA5342_1225: ABC transport system, permease component [K02053]
- PANA5342_0264: binding-protein-dependent transport systems inner membrane component [K02054]
- PANA5342_1406: binding-protein-dependent transporter inner membrane component [K02054]
- PANA5342_1226: ABC transport system, ATP-binding protein [K02052]
- PANA5342_1410: putative ABC transport system, ATP-binding component [K02052]
- PANA5342_0265: ABC transporter-like protein [K02052]
- livK (PANA5342_0323): extracellular ligand-binding receptor [K01999]
- livH (PANA5342_0324): high-affinity branched-chain amino acid transport system permease LivH [K01997]
- livM (PANA5342_0325): high-affinity branched-chain amino acid transport system permease LivM [K01998]
- livG (PANA5342_0326): high-affinity branched-chain amino acid transport ATP-binding protein LivG [K01995]
- livF (PANA5342_0327): high-affinity branched-chain amino acid ABC transporter, ATP-binding protein LivF [K01996]
- eanI (PANA5342_2226): acyl-homoserine-lactone synthase EanI [K22956; EC 2.3.1.184]
- eanR (PANA5342_2225): transcriptional activator protein EanR [K19734]
- rcsA3 (PANA5342_1793): capsular biosynthesis activation protein A [K07781]
- paaF (PANA5342_2129): enoyl-CoA hydratase/isomerase [K13816]
- yciR3 (PANA5342_2130): diguanylate cyclase/phosphodiesterase with PAS/PAC sensor(s) [K14051; EC 3.1.4.52]
- yeeJ (PANA5342_1452): large repetitive protein [K20276]
- fadD (PANA5342_2038): acyl-CoA synthetase (long-chain-fatty-acid-CoA ligase) [K01897; EC 6.2.1.3]
- PANA5342_3761: putative AMP-binding enzyme [K01897; EC 6.2.1.3]
- crp (PANA5342_0392): transcriptional regulator, Crp/Fnr family [K10914]
- zur (PANA5342_4162): zinc uptake transcriptional repressor [K09823]
- ribA (PANA5342_2121): GTP cyclohydrolase II [K01497; EC 3.5.4.25]
- ribD3 (PANA5342_3331): riboflavin biosynthesis protein RibD [K11752; EC 3.5.4.26, 1.1.1.193]
- PANA5342_p10151: integral membrane protein [K09936]
- PANA5342_2693: RND efflux system outer membrane lipoprotein [K18139]
- oprM (PANA5342_2796): RND efflux system, outer membrane protein precursor [K18139]
- oppA1 (PANA5342_2083): periplasmic oligopeptide-binding protein precursor [K15580]
- oppA3 (PANA5342_2084): periplasmic oligopeptide-binding protein precursor [K15580]
- mppA (PANA5342_2159): periplasmic murein peptide-binding protein precursor MppA [K15580]
- PANA5342_3226: extracellular solute-binding protein family 5 [K15580]
- oppB (PANA5342_2086): binding-protein-dependent transporter inner membrane component [K15581]
- oppC (PANA5342_2087): oligopeptide transport system permease OppC [K15582]
- oppD (PANA5342_2088): oligopeptide transport ATP-binding protein OppD [K15583]
- oppF (PANA5342_2089): oligopeptide transport ATP-binding protein OppF [K10823]
- yddS (PANA5342_0284): dipeptide ABC transporter, permease protein [K02035]
- dppA1 (PANA5342_1059): ABC transporter substrate binding protein [K02035]
- dppA3 (PANA5342_1680): ABC transport system, periplasmic solute-binding protein precursor [K02035]
- oppA (PANA5342_p10324): ABC transporter substrate-binding protein [K02035]
- PANA5342_3784: ABC transporter, periplasmic oligopeptide-binding protein [K02035]
- yddR (PANA5342_0283): ABC-type dipeptide/oligopeptide/nickel transport system, permease component [K02033]
- dppB1 (PANA5342_1058): ABC transporter inner membrane component [K02033]
- dppB3 (PANA5342_1681): ABC transport system, permease component [K02033]
- oppB (PANA5342_p10323): putative ABC transport system, inner membrane component [K02033]
- yddQ (PANA5342_0282): ATP-dependent peptide transporter membrane subunit [K02034]
- dppC1 (PANA5342_1057): ABC transporter inner membrane component [K02034]
- dppC3 (PANA5342_1682): peptide ABC superfamily ATP binding cassette transporter, membrane protein [K02034]
- oppC (PANA5342_p10322): putative ABC transport system, inner membrane component [K02034]
- yddP (PANA5342_0281): oligopeptide/dipeptide ABC transporter, ATP-binding protein [K02031]
- dppD3 (PANA5342_1683): putative dipeptide transport ATP-binding protein DppD [K02031, K02032]
- oppD (PANA5342_p10321): ATPase component of various ABC-type transport systems [K02031, K02032]
- dppD1 (PANA5342_1056): ABC transporter related protein [K02031]
- yddO (PANA5342_0280): oligopeptide/dipeptide ABC transporter ATPase [K02032]
- dppF1 (PANA5342_1055): ABC transporter related protein [K02032]
- yidC (PANA5342_4338): membrane protein insertase [K03217]
- secE (PANA5342_4217): Preprotein translocase subunit SecE [K03073]
- secG (PANA5342_3846): Preprotein translocase subunit SecG [K03075]
- secY (PANA5342_0442): Preprotein translocase subunit SecY [K03076]
- yajC (PANA5342_3338): Preprotein translocase subunit YajC [K03210]
- secA (PANA5342_3583): preprotein translocase subunit SecA [K03070; EC 7.4.2.8]
- ftsY (PANA5342_0318): cell division protein FtsY [K03110]
- secB (PANA5342_0157): protein-export protein SecB [K03071]
- ffh (PANA5342_1011): signal recognition particle protein [K03106; EC 3.6.5.4]

[Compounds on the reference map, across all species]
Oxygen; Orthophosphate; Sulfate; Succinate semialdehyde; 4-Aminobutanoate; L-Noradrenaline; L-Adrenaline; L-Fucose; N-Butyryl-L-homoserine lactone; N-(3-Oxooctanoyl)homoserine lactone; N-Heptanoylhomoserine lactone; N-(3-Hydroxy-7-cis-tetradecenoyl)homoserine lactone; 2-Heptyl-3-hydroxy-quinolone; AI-2; 3',5'-Cyclic diGMP; CAI-1; N-Acyl-L-homoserine lactone; cis-11-Methyl-2-dodecenoic acid; 2-Heptyl-4(1H)-quinolone; N-(4-Coumaroyl)-L-homoserine lactone; (4S)-4-Hydroxy-5-phosphooxypentane-2,3-dione; N-(3-Hydroxybutanoyl)-L-homoserine lactone; N-Hexanoyl-L-homoserine lactone; N-(3-Oxohexanoyl)-L-homoserine lactone; N-Octanoyl-L-homoserine lactone; N-3-Hydroxyoctanoyl-L-homoserine lactone; N-3-Oxo-dodecanoyl-L-homoserine lactone; cis-2-Dodecenoic acid; AIP-1; CSP; CSP; Blp; SHP2; SHP3; cCF10; iCF10; cAD1; iAD1; ComX pheromone; PhrA pentapeptide; PhrC pentapeptide; PhrE pentapeptide; PhrF pentapeptide; PhrG pentapeptide; PhrH pentapeptide; PhrK pentapeptide; NprX peptide; PapR peptide; AIP-2; AIP-3; AIP-4; AgrD peptide; AgrD1 peptide; GBAP; R-THMF

[Related pathways]
- Flagellar assembly
